1348662.3 (emmamglass/ProbioticsAndWomensHealth): Citrate cycle (TCA cycle)
Organism: Corynebacterium argentoratense DSM 44202
12 reactions and 15 genes.
The model file names no subsystems; reactions are grouped by the subsystem or pathway that their identifiers have in BiGG, VMH, KEGG or MetaCyc, so a group may be only a fragment of its pathway.
Identifiers like caz:CARG_00805 are KEGG genes, often of other species, which seem to stand in for this genome's matching genes.

reaction | equation | compartment | EC | gene rule | PMID
Complex_II | Succinate + Q <=> Fumarate + QH2 | cytosol | 1.3.5.1 | caz:CARG_00805 or caz:CARG_00800 or vma:VAB18032_00360 or caz:CARG_00810 or caba:SBC2_75270 | -
Fumarate Hydratase | L-Malate <=> H2O + Fumarate | cytosol | 4.2.1.2 | ccv:CCV52592_0433 or caz:CARG_03490 | -
Pyruvic Carboxylase | ATP + Pyruvate + H2CO3 => ADP + Phosphate + Oxaloacetate + H+ | cytosol | 6.4.1.1 | caz:CARG_07765 or mhas:MHAS_00971 | -
Malate Dehydrogenase (Nad) | NAD + L-Malate <=> NADH + Oxaloacetate + H+ | cytosol | 1.1.1.299, 1.1.1.37 | caz:CARG_07565 | -
Citrate Synthase | H2O + Acetyl-CoA + Oxaloacetate => CoA + H+ + Citrate | cytosol | 2.3.3.1, 2.3.3.16, 2.3.3.3 | caz:CARG_02360 | -
Aconitate Hydratase | Citrate <=> H2O + cis-Aconitate | cytosol | 4.2.1.3, 4.2.1.4 | caz:CARG_04970 | -
Aconitate Hydratase, Cytoplasmic, Putative / Citrate Hydro-Lyase/Aconitase, Putative | cis-Aconitate + H2O <=> Isocitrate | cytosol | 4.2.1.3 | caz:CARG_04970 | -
Isocitrate:Nadp+ Oxidoreductase | Isocitrate + NADP <=> NADPH + H+ + Oxalosuccinate | cytosol | 1.1.1.42 | caz:CARG_07840 | -
IDH (ambiguous) | Oxalosuccinate + H+ => CO2 + 2-Oxoglutarate | cytosol | 1.1.1.42, 4.1.1.- | caz:CARG_07840 | -
2-Oxoglutarate Dehydrogenase E1 Component, Putative / Oxoglutarate Decarboxylase, Putative / Alpha-Ketoglutaric Dehydrogenase, Putative | 2-Oxoglutarate + TPP + H+ => 3-Carboxy-1-hydroxypropyl-ThPP + CO2 | cytosol | 1.2.4.2 | cgl:NCgl1084 | -
2-oxoglutarate dehydrogenase E1 component, putative / oxoglutarate decarboxylase, putative / alpha-ketoglutaric dehydrogenase, putative | Enzyme N6-(lipoyl)lysine + 3-Carboxy-1-hydroxypropyl-ThPP <=> S-Succinyldihydrolipoamide-E + TPP | cytosol | 1.2.4.2 | cgl:NCgl1084 | -
2-oxoacid dehydrogenase family protein | Succinyl-CoA + Dihydrolipoamide-E <=> S-Succinyldihydrolipoamide-E + CoA | cytosol | 2.3.1.61 | caz:CARG_06875 | -

Genes: caz:CARG_00805, caz:CARG_00800, vma:VAB18032_00360, caz:CARG_00810, caba:SBC2_75270, caz:CARG_07840, caz:CARG_07765, mhas:MHAS_00971, cgl:NCgl1084, caz:CARG_04970, ccv:CCV52592_0433, caz:CARG_03490, caz:CARG_07565, caz:CARG_06875, caz:CARG_02360